Carbon metabolism - Desulfoluna limicola
KEGG pathway dek01200
Organism: Desulfoluna limicola (Prokaryotes > Bacteria > Thermodesulfobacteriota > Desulfoluna)
The steps and any description are KEGG's general ones. This genome's genes are matched to them by orthology.
Class: Pathway map

[Citrate cycle (TCA cycle, Krebs cycle) (module M00009, complete in this genome)]
Step 1: Acetyl-CoA + Oxaloacetate <=> Citrate. Citrate + CoA <=> Acetyl-CoA + H2O + Oxaloacetate (R00351, EC 2.3.3.1, 2.3.3.5). Catalysed by citrate synthase: gltA (DSLASN_48370); 2-methylcitrate synthase: citA (DSLASN_44930).
Step 2: Citrate => Isocitrate. Citrate <=> cis-Aconitate + H2O (R01325, EC 4.2.1.3). Catalysed by aconitate hydratase 2 / 2-methylisocitrate dehydratase: DSLASN_38700; aconitate hydratase A / 2-methylisocitrate dehydratase: acoA_2 (DSLASN_44920). Then: Isocitrate <=> cis-Aconitate + H2O (R01900, EC 4.2.1.3). Catalysed by aconitate hydratase 2 / 2-methylisocitrate dehydratase: DSLASN_38700; aconitate hydratase A / 2-methylisocitrate dehydratase: acoA_2. Alternatively: Citrate <=> Isocitrate (R01324, EC 4.2.1.3). Catalysed by aconitate hydratase 2 / 2-methylisocitrate dehydratase: DSLASN_38700; aconitate hydratase A / 2-methylisocitrate dehydratase: acoA_2.
Step 3: Isocitrate => 2-Oxoglutarate. Isocitrate + NADP+ <=> Oxalosuccinate + NADPH + H+ (R01899, EC 1.1.1.42). Catalysed by isocitrate dehydrogenase: icd (DSLASN_06250). Then: Oxalosuccinate <=> 2-Oxoglutarate + CO2 (R00268, EC 1.1.1.42). Catalysed by isocitrate dehydrogenase: icd. Alternatively: Isocitrate + NADP+ <=> 2-Oxoglutarate + CO2 + NADPH + H+ (R00267, EC 1.1.1.42). Catalysed by isocitrate dehydrogenase: icd. Alternatively: Isocitrate + NAD+ <=> 2-Oxoglutarate + CO2 + NADH + H+ (R00709, EC 1.1.1.41). Catalysed by isocitrate dehydrogenase (NAD+): DSLASN_06780.
Step 4: 2-Oxoglutarate + Enzyme N6-(lipoyl)lysine => [Dihydrolipoyllysine-residue succinyltransferase] S-succinyldihydrolipoyllysine. Reaction R00621 then R03316 or R01700. No gene is listed for this step.
Step 5: [Dihydrolipoyllysine-residue succinyltransferase] S-succinyldihydrolipoyllysine => Succinyl-CoA + Enzyme N6-(dihydrolipoyl)lysine. Reaction R02570. No gene is listed for this step.
Step 6: Enzyme N6-(dihydrolipoyl)lysine => Enzyme N6-(lipoyl)lysine. Enzyme N6-(dihydrolipoyl)lysine + NAD+ <=> Enzyme N6-(lipoyl)lysine + NADH + H+ (R07618, EC 1.8.1.4). Catalysed by dihydrolipoyl dehydrogenase: DSLASN_21580.
  Alternative to steps 4-5: 2-Oxoglutarate <=> Succinyl-CoA. 2 Reduced ferredoxin + Succinyl-CoA + CO2 + 2 H+ <=> 2 Oxidized ferredoxin + 2-Oxoglutarate + CoA (R01197, EC 1.2.7.11, 1.2.7.3). Catalysed by 2-oxoglutarate/2-oxoacid ferredoxin oxidoreductase subunit alpha: DSLASN_01140, DSLASN_44970; 2-oxoglutarate/2-oxoacid ferredoxin oxidoreductase subunit beta: korB (DSLASN_01150), DSLASN_44980; 2-oxoglutarate ferredoxin oxidoreductase subunit delta: DSLASN_01130; 2-oxoglutarate ferredoxin oxidoreductase subunit gamma: korC (DSLASN_01160).
Step 7: Succinyl-CoA <=> Succinate. ATP + Succinate + CoA <=> ADP + Orthophosphate + Succinyl-CoA (R00405, EC 6.2.1.5). Catalysed by succinyl-CoA synthetase alpha subunit: sucD (DSLASN_19680); succinyl-CoA synthetase beta subunit: sucC (DSLASN_19690).
Step 8: Succinate <=> Fumarate. Quinone + Succinate <=> Hydroquinone + Fumarate (R02164, EC 1.3.5.1). Catalysed by succinate dehydrogenase flavoprotein subunit: sdhA (DSLASN_19650); succinate dehydrogenase iron-sulfur subunit: frdB (DSLASN_19640); succinate dehydrogenase cytochrome b subunit: frdC (DSLASN_19660).
Step 9: Fumarate <=> (S)-Malate. (S)-Malate <=> Fumarate + H2O (R01082, EC 4.2.1.2). Catalysed by fumarate hydratase, class I: DSLASN_41930.
Step 10: (S)-Malate <=> Oxaloacetate. (S)-Malate + NAD+ <=> Oxaloacetate + NADH + H+ (R00342, EC 1.1.1.37). Catalysed by malate dehydrogenase: mdh (DSLASN_27490).

[Reductive acetyl-CoA pathway (Wood-Ljungdahl pathway) (module M00377, complete in this genome)]
Step 1: CO2 <=> CO. CO + H2O + 2 Oxidized ferredoxin <=> CO2 + 2 Reduced ferredoxin + 2 H+ (R07157, EC 1.2.7.4). Catalysed by anaerobic carbon-monoxide dehydrogenase catalytic subunit: cooS_1 (DSLASN_16750), cooS_2 (DSLASN_29000), cooS_3 (DSLASN_47710).
Step 2: From the substrate of step 1: CO2 => Formate. Formate + NADP+ <=> CO2 + NADPH + H+ (R00134, EC 1.17.1.10). Catalysed by formate dehydrogenase (NADP+) alpha subunit: DSLASN_10670.
Step 3: Formate + Tetrahydrofolate => 10-Formyltetrahydrofolate. Tetrahydrofolate + Formate + ATP <=> ADP + Orthophosphate + 10-Formyltetrahydrofolate (R00943, EC 6.3.4.3). Catalysed by formate--tetrahydrofolate ligase: fhs (DSLASN_16730).
Step 4: 10-Formyltetrahydrofolate => 5,10-Methenyltetrahydrofolate. 5,10-Methenyltetrahydrofolate + H2O <=> 10-Formyltetrahydrofolate + H+ (R01655, EC 3.5.4.9). Catalysed by methylenetetrahydrofolate dehydrogenase (NADP+) / methenyltetrahydrofolate cyclohydrolase: folD (DSLASN_16350); methenyltetrahydrofolate cyclohydrolase: fchA (DSLASN_16340).
Step 5: 5,10-Methenyltetrahydrofolate => 5,10-Methylenetetrahydrofolate. 5,10-Methylenetetrahydrofolate + NADP+ <=> 5,10-Methenyltetrahydrofolate + NADPH (R01220, EC 1.5.1.5). Catalysed by methylenetetrahydrofolate dehydrogenase (NADP+) / methenyltetrahydrofolate cyclohydrolase: folD.
Step 6: 5,10-Methylenetetrahydrofolate => 5-Methyltetrahydrofolate. 5-Methyltetrahydrofolate + NAD+ <=> 5,10-Methylenetetrahydrofolate + NADH + H+ (R07168, EC 1.5.1.54). Catalysed by methylenetetrahydrofolate reductase (NADH): metF (DSLASN_08730), DSLASN_10480, DSLASN_18700.
Step 7: CO + 5-Methyltetrahydrofolate => Tetrahydrofolate + Acetyl-CoA. 5-Methyltetrahydrofolate + Co(I) corrinoid protein + H+ <=> Methyl-Co(III) corrinoid protein + Tetrahydrofolate (R02289, EC 2.1.1.258). Catalysed by 5-methyltetrahydrofolate corrinoid/iron sulfur protein methyltransferase: DSLASN_16780. Then: Acetyl-CoA + Co(I) corrinoid protein + H+ <=> CO + Methyl-Co(III) corrinoid protein + CoA (R08433, EC 2.3.1.169). Catalysed by acetyl-CoA synthase: DSLASN_16760. Alternatively: Tetrahydrofolate + Acetyl-CoA <=> 5-Methyltetrahydrofolate + CoA + CO (R10243, EC 2.1.1.258, 2.3.1.169). Catalysed by acetyl-CoA decarbonylase/synthase, CODH/ACS complex subunit delta: DSLASN_16740; acetyl-CoA decarbonylase/synthase, CODH/ACS complex subunit gamma: DSLASN_16770; acetyl-CoA synthase: DSLASN_16760; 5-methyltetrahydrofolate corrinoid/iron sulfur protein methyltransferase: DSLASN_16780.

[Glycolysis, core module involving three-carbon compounds (module M00002, complete in this genome)]
Step 1: Glycerone phosphate <=> D-Glyceraldehyde 3-phosphate. D-Glyceraldehyde 3-phosphate <=> Glycerone phosphate (R01015, EC 5.3.1.1). Catalysed by triosephosphate isomerase (TIM): tpi (DSLASN_02640), tpiA (DSLASN_07400).
Step 2: D-Glyceraldehyde 3-phosphate <=> 3-Phospho-D-glyceroyl phosphate. D-Glyceraldehyde 3-phosphate + Orthophosphate + NAD+ <=> 3-Phospho-D-glyceroyl phosphate + NADH + H+ (R01061, EC 1.2.1.12). Catalysed by glyceraldehyde 3-phosphate dehydrogenase (phosphorylating): gap (DSLASN_02650), gapA (DSLASN_07470).
Step 3: 3-Phospho-D-glyceroyl phosphate <=> 3-Phospho-D-glycerate. ATP + 3-Phospho-D-glycerate <=> ADP + 3-Phospho-D-glyceroyl phosphate (R01512, EC 2.7.2.3). Catalysed by phosphoglycerate kinase: pgk_1 (DSLASN_07460), pgk_2 (DSLASN_24600).
Step 4: 3-Phospho-D-glycerate <=> 2-Phospho-D-glycerate. 2-Phospho-D-glycerate <=> 3-Phospho-D-glycerate (R01518, EC 5.4.2.12). Catalysed by 2,3-bisphosphoglycerate-independent phosphoglycerate mutase: gpmI_1 (DSLASN_07390), gpmI_2 (DSLASN_40090).
Step 5: 2-Phospho-D-glycerate <=> Phosphoenolpyruvate. 2-Phospho-D-glycerate <=> Phosphoenolpyruvate + H2O (R00658, EC 4.2.1.11). Catalysed by enolase 1/2/3: eno_1 (DSLASN_04220), eno_2 (DSLASN_07430).
Step 6: Phosphoenolpyruvate => Pyruvate. ATP + Pyruvate <=> ADP + Phosphoenolpyruvate (R00200, EC 2.7.1.40). Catalysed by pyruvate kinase: DSLASN_07440, DSLASN_40840.

[Pentose phosphate pathway, non-oxidative phase, fructose-6P => ribose-5P (module M00007, complete in this genome)]
Step 1: D-Fructose 6-phosphate + D-Glyceraldehyde 3-phosphate <=> D-Erythrose 4-phosphate + D-Xylulose 5-phosphate (R01067, EC 2.2.1.1). Catalysed by transketolase: DSLASN_23770, DSLASN_23780, DSLASN_35140.
Step 2: D-Erythrose 4-phosphate + D-Fructose 6-phosphate <=> Sedoheptulose 7-phosphate + D-Glyceraldehyde 3-phosphate. Sedoheptulose 7-phosphate + D-Glyceraldehyde 3-phosphate <=> D-Erythrose 4-phosphate + D-Fructose 6-phosphate (R08575, EC 2.2.1.2). Catalysed by transaldolase: DSLASN_03160.
Step 3: Sedoheptulose 7-phosphate + D-Glyceraldehyde 3-phosphate <=> D-Ribose 5-phosphate + D-Xylulose 5-phosphate (R01641, EC 2.2.1.1). Catalysed by transketolase: DSLASN_23770, DSLASN_23780, DSLASN_35140.
Step 4: D-Xylulose 5-phosphate <=> D-Ribulose 5-phosphate. D-Ribulose 5-phosphate <=> D-Xylulose 5-phosphate (R01529, EC 5.1.3.1). Catalysed by ribulose-phosphate 3-epimerase: rpe (DSLASN_15540).
Step 5: D-Ribulose 5-phosphate <=> D-Ribose 5-phosphate. D-Ribose 5-phosphate <=> D-Ribulose 5-phosphate (R01056, EC 5.3.1.6). Catalysed by ribose 5-phosphate isomerase B: rpiB (DSLASN_36510).

[Glycine cleavage system (module M00621, complete in this genome)]
Step 1: Glycine + Lipoylprotein <=> [Protein]-S8-aminomethyldihydrolipoyllysine + CO2 (R03425, EC 1.4.4.2). Catalysed by glycine cleavage system P protein (glycine dehydrogenase) subunit 1: gcvPA (DSLASN_21540); glycine cleavage system P protein (glycine dehydrogenase) subunit 2: gcvPB (DSLASN_21530).
Step 2: [Protein]-S8-aminomethyldihydrolipoyllysine + Tetrahydrofolate <=> Dihydrolipoylprotein + 5,10-Methylenetetrahydrofolate + Ammonia (R04125, EC 2.1.2.10). Catalysed by glycine cleavage system T protein (aminomethyltransferase): gcvT (DSLASN_21560).
Step 3: Dihydrolipoylprotein => Lipoylprotein. Dihydrolipoylprotein + NAD+ <=> Lipoylprotein + NADH + H+ (R03815, EC 1.8.1.4). Catalysed by dihydrolipoyl dehydrogenase: DSLASN_21580.
Step 4: From the substrate of step 2: Glycine + Tetrahydrofolate => Ammonia + 5,10-Methylenetetrahydrofolate. Glycine + Tetrahydrofolate + NAD+ <=> 5,10-Methylenetetrahydrofolate + Ammonia + CO2 + NADH + H+ (R01221, EC 1.4.1.27). Catalysed by glycine cleavage system P protein (glycine dehydrogenase) subunit 1: gcvPA; glycine cleavage system P protein (glycine dehydrogenase) subunit 2: gcvPB; dihydrolipoyl dehydrogenase: DSLASN_21580; glycine cleavage system T protein (aminomethyltransferase): gcvT; glycine cleavage system H protein: gcvH_1 (DSLASN_13860), gcvH-2 (DSLASN_13930), gcvH_2 (DSLASN_21550).

[Pyruvate oxidation, pyruvate => acetyl-CoA (module M00307, complete in this genome)]
Step 1: Pyruvate + Thiamin diphosphate => 2-(alpha-Hydroxyethyl)thiamine diphosphate. Reaction R00014. No gene is listed for this step.
Step 2: 2-(alpha-Hydroxyethyl)thiamine diphosphate + Enzyme N6-(lipoyl)lysine => [Dihydrolipoyllysine-residue acetyltransferase] S-acetyldihydrolipoyllysine + Thiamin diphosphate. Reaction R03270. No gene is listed for this step.
Step 3: [Dihydrolipoyllysine-residue acetyltransferase] S-acetyldihydrolipoyllysine => Acetyl-CoA + Enzyme N6-(dihydrolipoyl)lysine. Acetyl-CoA + Enzyme N6-(dihydrolipoyl)lysine <=> CoA + [Dihydrolipoyllysine-residue acetyltransferase] S-acetyldihydrolipoyllysine (R02569, EC 2.3.1.12). Catalysed by pyruvate dehydrogenase E2 component (dihydrolipoyllysine-residue acetyltransferase): pdhC (DSLASN_13820).
  Alternative to steps 1-3: Pyruvate => Acetyl-CoA. Pyruvate + CoA + NAD+ <=> Acetyl-CoA + CO2 + NADH + H+ (R00209, EC 1.2.1.104). Catalysed by dihydrolipoyl dehydrogenase: DSLASN_21580; pyruvate dehydrogenase E2 component (dihydrolipoyllysine-residue acetyltransferase): pdhC. Alternatively: 2 Reduced ferredoxin + Acetyl-CoA + CO2 + 2 H+ <=> 2 Oxidized ferredoxin + Pyruvate + CoA (R01196, EC 1.2.7.1, 1.2.7.11). Catalysed by pyruvate ferredoxin oxidoreductase alpha subunit: porA_2 (DSLASN_19150); pyruvate ferredoxin oxidoreductase beta subunit: DSLASN_10410, DSLASN_19140; pyruvate ferredoxin oxidoreductase delta subunit: DSLASN_10390; pyruvate ferredoxin oxidoreductase gamma subunit: DSLASN_19160; 2-oxoglutarate/2-oxoacid ferredoxin oxidoreductase subunit alpha: DSLASN_01140, DSLASN_44970; 2-oxoglutarate/2-oxoacid ferredoxin oxidoreductase subunit beta: korB, DSLASN_44980; 2-oxoisovalerate/pyruvate ferredoxin oxidoreductase gamma subunit: DSLASN_10380; pyruvate-ferredoxin/flavodoxin oxidoreductase: poR_1 (DSLASN_37280), poR_2 (DSLASN_48450). Alternatively: Pyruvate + CoA + Oxidized flavodoxin <=> Acetyl-CoA + CO2 + Reduced flavodoxin (R10866, EC 1.2.8.1). Catalysed by pyruvate-ferredoxin/flavodoxin oxidoreductase: poR_1, poR_2.
Step 4: Enzyme N6-(dihydrolipoyl)lysine => Enzyme N6-(lipoyl)lysine. Reaction R07618 (DSLASN_21580), as in step 6 of module M00009.

[Cysteine biosynthesis, serine => cysteine (module M00021, complete in this genome)]
Step 1: L-Serine => O-Acetyl-L-serine. L-Serine + Acetyl-CoA <=> O-Acetyl-L-serine + CoA (R00586, EC 2.3.1.30). Catalysed by serine O-acetyltransferase: wcaB (DSLASN_08240), DSLASN_42910.
Step 2: O-Acetyl-L-serine + Hydrogen sulfide => L-Cysteine. O-Acetyl-L-serine + Hydrogen sulfide <=> L-Cysteine + Acetate (R00897, EC 2.5.1.47). Catalysed by cysteine synthase: cysK (DSLASN_42900).

[Phosphate acetyltransferase-acetate kinase pathway, acetyl-CoA => acetate (module M00579, complete in this genome)]
Step 1: Acetyl-CoA <=> Acetyl phosphate. Acetyl-CoA + Orthophosphate <=> CoA + Acetyl phosphate (R00230, EC 2.3.1.8). Catalysed by phosphate acetyltransferase: pta_1 (DSLASN_09470), pta_2 (DSLASN_31770).
Step 2: Acetyl phosphate <=> Acetate. ATP + Acetate <=> ADP + Acetyl phosphate (R00315, EC 2.7.2.1). Catalysed by acetate kinase: ackA (DSLASN_09460).

[Reductive citrate cycle (Arnon-Buchanan cycle) (module M00173, partly present)]
Step 1: Acetyl-CoA <=> Pyruvate. Reaction R01196 (porA_2, DSLASN_10410, DSLASN_19140, DSLASN_10390, DSLASN_19160, DSLASN_01140, DSLASN_44970, korB, DSLASN_44980, DSLASN_10380, poR_1, poR_2), as in the alternative to steps 1-3 of module M00307. Alternatively: Reaction R10866 (poR_1, poR_2), as in the alternative to steps 1-3 of module M00307.
Step 2: Pyruvate => Phosphoenolpyruvate. ATP + Pyruvate + H2O <=> AMP + Phosphoenolpyruvate + Orthophosphate (R00199, EC 2.7.9.2). Catalysed by pyruvate, water dikinase: DSLASN_20430. Alternatively: ATP + Pyruvate + Orthophosphate <=> AMP + Phosphoenolpyruvate + Diphosphate (R00206, EC 2.7.9.1). Catalysed by pyruvate, orthophosphate dikinase: ppdK (DSLASN_18300).
Step 3: Phosphoenolpyruvate => Oxaloacetate. Reaction R00345. No gene is listed for this step.
  Alternative to steps 2-3: Pyruvate => Oxaloacetate. ATP + Pyruvate + HCO3- <=> ADP + Orthophosphate + Oxaloacetate (R00344, EC 6.4.1.1). Catalysed by pyruvate carboxylase: DSLASN_30130; pyruvate carboxylase subunit B: pycB (DSLASN_36370), DSLASN_36920.
Step 4: Oxaloacetate <=> (S)-Malate. Reaction R00342 (mdh), as in step 10 of module M00009.
Step 5: (S)-Malate <=> Fumarate. Reaction R01082 (DSLASN_41930), as in step 9 of module M00009.
Step 6: Fumarate <=> Succinate. Reaction R02164 (sdhA, frdB, frdC), as in step 8 of module M00009.
Step 7: Succinate <=> Succinyl-CoA. Reaction R00405 (sucD, sucC), as in step 7 of module M00009.
Step 8: Succinyl-CoA <=> 2-Oxoglutarate. Reaction R01197 (DSLASN_01140, DSLASN_44970, korB, DSLASN_44980, DSLASN_01130, korC), as in the alternative to steps 4-5 of module M00009.
Step 9: 2-Oxoglutarate <=> Isocitrate. Reaction R00267 (icd), as in step 3 of module M00009.
Step 10: Isocitrate => cis-Aconitate. Reaction R01900 (DSLASN_38700, acoA_2), as in step 2 of module M00009.
Step 11: cis-Aconitate => Citrate. Reaction R01325 (DSLASN_38700, acoA_2), as in step 2 of module M00009.
Step 12: Citrate => (3S)-Citryl-CoA. Reaction R01322. No gene is listed for this step.
Step 13: (3S)-Citryl-CoA => Oxaloacetate + Acetyl-CoA. Reaction R00354. No gene is listed for this step.

[Reductive pentose phosphate cycle (Calvin cycle) (module M00165, partly present)]
Step 1: CO2 + D-Ribulose 1,5-bisphosphate => 3-Phospho-D-glycerate. Reaction R00024. No gene is listed for this step.
Step 2: 3-Phospho-D-glycerate <=> 3-Phospho-D-glyceroyl phosphate. Reaction R01512 (pgk_1, pgk_2), as in step 3 of module M00002.
Step 3: 3-Phospho-D-glyceroyl phosphate <=> D-Glyceraldehyde 3-phosphate. Reaction R01061 (gap, gapA), as in step 2 of module M00002.
Step 4: D-Glyceraldehyde 3-phosphate <=> Glycerone phosphate. Reaction R01015 (tpi, tpiA), as in step 1 of module M00002.
Step 5: D-Glyceraldehyde 3-phosphate + Glycerone phosphate <=> D-Fructose 1,6-bisphosphate. D-Fructose 1,6-bisphosphate <=> Glycerone phosphate + D-Glyceraldehyde 3-phosphate (R01068, EC 4.1.2.13). Catalysed by fructose-bisphosphate aldolase, class II: DSLASN_39530; fructose-bisphosphate aldolase / 2-amino-3,7-dideoxy-D-threo-hept-6-ulosonate synthase: aroA'_1 (DSLASN_18980), aroA'_2 (DSLASN_40230).
Step 6: D-Fructose 1,6-bisphosphate => D-Fructose 6-phosphate. D-Fructose 1,6-bisphosphate + H2O <=> D-Fructose 6-phosphate + Orthophosphate (R00762, EC 3.1.3.11). Catalysed by fructose-1,6-bisphosphatase II: glpX (DSLASN_02130).
Step 7: D-Fructose 6-phosphate + D-Glyceraldehyde 3-phosphate <=> D-Erythrose 4-phosphate + D-Xylulose 5-phosphate. Reaction R01067 (DSLASN_23770, DSLASN_23780, DSLASN_35140), as in step 1 of module M00007.
Step 8: D-Erythrose 4-phosphate + Glycerone phosphate => Sedoheptulose 1,7-bisphosphate. Sedoheptulose 1,7-bisphosphate <=> Glycerone phosphate + D-Erythrose 4-phosphate (R01829, EC 4.1.2.13). Catalysed by fructose-bisphosphate aldolase, class II: DSLASN_39530.
Step 9: From the product of step 7: D-Erythrose 4-phosphate + D-Fructose 6-phosphate <=> Sedoheptulose 7-phosphate + D-Glyceraldehyde 3-phosphate. Reaction R08575 (DSLASN_03160), as in step 2 of module M00007.
Step 10: From the product of step 8: Sedoheptulose 1,7-bisphosphate => Sedoheptulose 7-phosphate. Reaction R01845. No gene is listed for this step.
Step 11: Sedoheptulose 7-phosphate + D-Glyceraldehyde 3-phosphate <=> D-Ribose 5-phosphate + D-Xylulose 5-phosphate. Reaction R01641 (DSLASN_23770, DSLASN_23780, DSLASN_35140), as in step 3 of module M00007.
Step 12: D-Ribose 5-phosphate <=> D-Ribulose 5-phosphate. Reaction R01056 (rpiB), as in step 5 of module M00007.
Step 13: From the product of step 11: D-Xylulose 5-phosphate <=> D-Ribulose 5-phosphate. Reaction R01529 (rpe), as in step 4 of module M00007.
Step 14: D-Ribulose 5-phosphate => D-Ribulose 1,5-bisphosphate. Reaction R01523. No gene is listed for this step.

[Dicarboxylate-hydroxybutyrate cycle (module M00374, partly present)]
Step 1: Acetyl-CoA <=> Pyruvate. Reaction R01196 (porA_2, DSLASN_10410, DSLASN_19140, DSLASN_10390, DSLASN_19160, DSLASN_01140, DSLASN_44970, korB, DSLASN_44980, DSLASN_10380, poR_1, poR_2), as in the alternative to steps 1-3 of module M00307.
Step 2: Pyruvate => Phosphoenolpyruvate. Reaction R00199 (DSLASN_20430), as in step 2 of module M00173.
Step 3: Phosphoenolpyruvate => Oxaloacetate. Reaction R00345. No gene is listed for this step.
Step 4: Oxaloacetate <=> (S)-Malate. Reaction R00342 (mdh), as in step 10 of module M00009.
Step 5: (S)-Malate <=> Fumarate. Reaction R01082 (DSLASN_41930), as in step 9 of module M00009.
Step 6: Fumarate <=> Succinate. Reaction R02164 (sdhA, frdB, frdC), as in step 8 of module M00009.
Step 7: Succinate <=> Succinyl-CoA. Reaction R00405 (sucD, sucC), as in step 7 of module M00009.
Step 8: Succinyl-CoA => Succinate semialdehyde. Reaction R09280. No gene is listed for this step.
Step 9: Succinate semialdehyde <=> 4-Hydroxybutanoic acid. Reaction R09281. No gene is listed for this step.
Step 10: 4-Hydroxybutanoic acid => 4-Hydroxybutyryl-CoA. Reaction R09279. No gene is listed for this step.
Step 11: 4-Hydroxybutyryl-CoA <=> Crotonoyl-CoA. 4-Hydroxybutyryl-CoA <=> Crotonoyl-CoA + H2O (R10782, EC 4.2.1.120). Catalysed by 4-hydroxybutyryl-CoA dehydratase / vinylacetyl-CoA-Delta-isomerase: abfD (DSLASN_12450).
Step 12: Crotonoyl-CoA <=> (S)-3-Hydroxybutanoyl-CoA. (S)-3-Hydroxybutanoyl-CoA <=> Crotonoyl-CoA + H2O (R03026, EC 4.2.1.150, 4.2.1.17). Catalysed by short-chain-enoyl-CoA hydratase: DSLASN_15740, DSLASN_24990; 3-hydroxyacyl-CoA dehydrogenase / enoyl-CoA hydratase / 3-hydroxybutyryl-CoA epimerase: fadJ_1 (DSLASN_16450), fadJ_2 (DSLASN_17170).
Step 13: (S)-3-Hydroxybutanoyl-CoA <=> Acetoacetyl-CoA. (S)-3-Hydroxybutanoyl-CoA + NAD+ <=> Acetoacetyl-CoA + NADH + H+ (R01975, EC 1.1.1.35). Catalysed by 3-hydroxyacyl-CoA dehydrogenase / enoyl-CoA hydratase / 3-hydroxybutyryl-CoA epimerase: fadJ_1, fadJ_2; 3-hydroxyacyl-CoA dehydrogenase: DSLASN_18620, DSLASN_34510.
Step 14: Acetoacetyl-CoA <=> Acetyl-CoA. 2 Acetyl-CoA <=> CoA + Acetoacetyl-CoA (R00238, EC 2.3.1.9). Catalysed by acetyl-CoA C-acetyltransferase: DSLASN_00330, DSLASN_24500.

[Glycolysis (Embden-Meyerhof pathway), glucose => pyruvate (module M00001, partly present)]
Step 1: alpha-D-Glucose => alpha-D-Glucose 6-phosphate. Reaction R01786 or R02189 or R09085. No gene is listed for this step.
Step 2: alpha-D-Glucose 6-phosphate <=> D-Fructose 6-phosphate (R13199, EC 5.3.1.9). Catalysed by glucose-6-phosphate isomerase: pgi (DSLASN_14010).
Step 3: D-Fructose 6-phosphate => D-Fructose 1,6-bisphosphate. ATP + D-Fructose 6-phosphate <=> ADP + D-Fructose 1,6-bisphosphate (R00756, EC 2.7.1.11). Catalysed by 6-phosphofructokinase 1: pfkA (DSLASN_48590).
Step 4: D-Fructose 1,6-bisphosphate <=> Glycerone phosphate + D-Glyceraldehyde 3-phosphate. Reaction R01068 (DSLASN_39530, aroA'_1, aroA'_2), as in step 5 of module M00165.
Step 5: Glycerone phosphate <=> D-Glyceraldehyde 3-phosphate. Reaction R01015 (tpi, tpiA), as in step 1 of module M00002.
Step 6: D-Glyceraldehyde 3-phosphate <=> 3-Phospho-D-glyceroyl phosphate. Reaction R01061 (gap, gapA), as in step 2 of module M00002.
Step 7: 3-Phospho-D-glyceroyl phosphate <=> 3-Phospho-D-glycerate. Reaction R01512 (pgk_1, pgk_2), as in step 3 of module M00002.
Step 8: 3-Phospho-D-glycerate <=> 2-Phospho-D-glycerate. Reaction R01518 (gpmI_1, gpmI_2), as in step 4 of module M00002.
Step 9: 2-Phospho-D-glycerate <=> Phosphoenolpyruvate. Reaction R00658 (eno_1, eno_2), as in step 5 of module M00002.
Step 10: Phosphoenolpyruvate => Pyruvate. Reaction R00200 (DSLASN_07440, DSLASN_40840), as in step 6 of module M00002.

[Formaldehyde assimilation, serine pathway (module M00346, partly present)]
Step 1: Glycine => L-Serine. 5,10-Methylenetetrahydrofolate + Glycine + H2O <=> Tetrahydrofolate + L-Serine (R00945, EC 2.1.2.1). Catalysed by glycine hydroxymethyltransferase: glyA (DSLASN_36520).
Step 2: L-Serine => Hydroxypyruvate. Reaction R00588. No gene is listed for this step.
Step 3: Hydroxypyruvate => D-Glycerate. D-Glycerate + NAD+ <=> Hydroxypyruvate + NADH + H+ (R01388, EC 1.1.1.29). Catalysed by glycerate dehydrogenase: DSLASN_46690.
Step 4: D-Glycerate => 2-Phospho-D-glycerate. D-Glycerate + ATP <=> 2-Phospho-D-glycerate + ADP (R08572, EC 2.7.1.165). Catalysed by glycerate 2-kinase: DSLASN_46730.
Step 5: 2-Phospho-D-glycerate <=> Phosphoenolpyruvate. Reaction R00658 (eno_1, eno_2), as in step 5 of module M00002.
Step 6: Phosphoenolpyruvate => Oxaloacetate. Reaction R00345. No gene is listed for this step.
Step 7: Oxaloacetate <=> (S)-Malate. Reaction R00342 (mdh), as in step 10 of module M00009.
Step 8: (S)-Malate => L-Malyl-CoA. Reaction R01256. No gene is listed for this step.
Step 9: L-Malyl-CoA <=> Glyoxylate. Reaction R00473. No gene is listed for this step.
Step 10: Glyoxylate => Glycine. Reaction R00588. No gene is listed for this step.

[Serine biosynthesis, glycerate-3P => serine (module M00020, partly present)]
Step 1: 3-Phospho-D-glycerate => 3-Phosphonooxypyruvate. Reaction R01513. No gene is listed for this step.
Step 2: 3-Phosphonooxypyruvate => O-Phospho-L-serine. O-Phospho-L-serine + 2-Oxoglutarate <=> 3-Phosphonooxypyruvate + L-Glutamate (R04173, EC 2.6.1.52). Catalysed by phosphoserine aminotransferase: serC (DSLASN_32890).
Step 3: O-Phospho-L-serine => L-Serine. O-Phospho-L-serine + H2O <=> L-Serine + Orthophosphate (R00582, EC 3.1.3.3). Catalysed by phosphoserine phosphatase: serB (DSLASN_34440); phosphoserine / homoserine phosphotransferase: thrH (DSLASN_23890).

[Propanoyl-CoA metabolism, propanoyl-CoA => succinyl-CoA (module M00741, partly present)]
Step 1: Propanoyl-CoA => (S)-Methylmalonyl-CoA. Reaction R01859. No gene is listed for this step.
Step 2: (S)-Methylmalonyl-CoA => (R)-Methylmalonyl-CoA. (R)-Methylmalonyl-CoA <=> (S)-Methylmalonyl-CoA (R02765, EC 5.1.99.1). Catalysed by methylmalonyl-CoA/ethylmalonyl-CoA epimerase: DSLASN_19490.
Step 3: (R)-Methylmalonyl-CoA <=> Succinyl-CoA (R00833, EC 5.4.99.2). Catalysed by methylmalonyl-CoA mutase: DSLASN_19480.

[Further reactions]
  Acetyl-CoA => Malonyl-CoA. ATP + Acetyl-CoA + HCO3- <=> ADP + Orthophosphate + Malonyl-CoA (R00742, EC 6.4.1.2). Catalysed by acetyl-CoA carboxylase, biotin carboxylase subunit: accC (DSLASN_36710).
  3-Hydroxypropionyl-CoA => Propenoyl-CoA. 3-Hydroxypropionyl-CoA <=> Propenoyl-CoA + H2O (R03045, EC 4.2.1.17). Catalysed by 3-hydroxyacyl-CoA dehydrogenase / enoyl-CoA hydratase / 3-hydroxybutyryl-CoA epimerase: fadJ_1, fadJ_2.
  (R)-3-Hydroxybutanoyl-CoA <=> Crotonoyl-CoA. (R)-3-Hydroxybutanoyl-CoA <=> Crotonoyl-CoA + H2O (R03027, EC 4.2.1.55). Catalysed by 3-hydroxybutyryl-CoA dehydratase: phaJ (DSLASN_04820), DSLASN_41670.
  (2S)-Ethylmalonyl-CoA <=> (2R)-Ethylmalonyl-CoA (R09979, EC 5.1.99.1). Catalysed by methylmalonyl-CoA/ethylmalonyl-CoA epimerase: DSLASN_19490.
  (S)-Malate <=> Pyruvate. (S)-Malate + NAD+ <=> Pyruvate + CO2 + NADH + H+ (R00214, EC 1.1.1.38). Catalysed by malate dehydrogenase (oxaloacetate-decarboxylating): DSLASN_19010, DSLASN_19040, DSLASN_19630.
  CO2 <=> Formylmethanofuran. Formylmethanofuran + 2 Oxidized ferredoxin + H2O <=> Methanofuran + 2 Reduced ferredoxin + CO2 + 2 H+ (R03015, EC 1.2.7.12). Catalysed by formylmethanofuran dehydrogenase subunit E: DSLASN_03980, DSLASN_18590.
  Coenzyme M 7-mercaptoheptanoylthreonine-phosphate heterodisulfide => Coenzyme B + Coenzyme M. Coenzyme B + Coenzyme M + 2 Oxidized ferredoxin <=> Coenzyme M 7-mercaptoheptanoylthreonine-phosphate heterodisulfide + 2 Reduced ferredoxin + 2 H+ (R11931, EC 1.8.7.3). Catalysed by heterodisulfide reductase subunit A2: DSLASN_10510, DSLASN_12980, DSLASN_24120, DSLASN_48560; heterodisulfide reductase subunit B2: DSLASN_10520, DSLASN_24460, hdrB (DSLASN_32850), DSLASN_44320; heterodisulfide reductase subunit C2: DSLASN_10530, DSLASN_24470, DSLASN_32840, DSLASN_44310.
  Coenzyme M 7-mercaptoheptanoylthreonine-phosphate heterodisulfide => Coenzyme B + Coenzyme M. Coenzyme B + Coenzyme M + 2 Coenzyme F420 + 2 Reduced ferredoxin + 2 H+ <=> Coenzyme M 7-mercaptoheptanoylthreonine-phosphate heterodisulfide + 2 Reduced coenzyme F420 + 2 Oxidized ferredoxin (R11928, EC 1.8.98.4). Catalysed by heterodisulfide reductase subunit A2: DSLASN_10510, DSLASN_12980, DSLASN_24120, DSLASN_48560; heterodisulfide reductase subunit B2: DSLASN_10520, DSLASN_24460, hdrB, DSLASN_44320; heterodisulfide reductase subunit C2: DSLASN_10530, DSLASN_24470, DSLASN_32840, DSLASN_44310.
  Coenzyme M 7-mercaptoheptanoylthreonine-phosphate heterodisulfide => Coenzyme B + Coenzyme M. Coenzyme B + Coenzyme M + 2 Reduced ferredoxin + 2 H+ <=> Coenzyme M 7-mercaptoheptanoylthreonine-phosphate heterodisulfide + 2 Oxidized ferredoxin + 2 Hydrogen (R11943, EC 1.8.98.5). Catalysed by heterodisulfide reductase subunit A2: DSLASN_10510, DSLASN_12980, DSLASN_24120, DSLASN_48560; heterodisulfide reductase subunit B2: DSLASN_10520, DSLASN_24460, hdrB, DSLASN_44320; heterodisulfide reductase subunit C2: DSLASN_10530, DSLASN_24470, DSLASN_32840, DSLASN_44310; F420-non-reducing hydrogenase large subunit: DSLASN_24080; F420-non-reducing hydrogenase iron-sulfur subunit: DSLASN_10500, mvhD (DSLASN_12970); F420-non-reducing hydrogenase small subunit: DSLASN_24090.
  Coenzyme M 7-mercaptoheptanoylthreonine-phosphate heterodisulfide => Coenzyme B + Coenzyme M. Coenzyme B + Coenzyme M + 2 Reduced ferredoxin + 2 CO2 + 2 H+ <=> Coenzyme M 7-mercaptoheptanoylthreonine-phosphate heterodisulfide + 2 Oxidized ferredoxin + 2 Formate (R11944, EC 1.8.98.6). Catalysed by heterodisulfide reductase subunit A2: DSLASN_10510, DSLASN_12980, DSLASN_24120, DSLASN_48560; heterodisulfide reductase subunit B2: DSLASN_10520, DSLASN_24460, hdrB, DSLASN_44320; heterodisulfide reductase subunit C2: DSLASN_10530, DSLASN_24470, DSLASN_32840, DSLASN_44310; F420-non-reducing hydrogenase iron-sulfur subunit: DSLASN_10500, mvhD.
  Acetyl-CoA => 5-Methyl-5,6,7,8-tetrahydromethanopterin. Acetyl-CoA + 5,6,7,8-Tetrahydromethanopterin <=> CoA + 5-Methyl-5,6,7,8-tetrahydromethanopterin + CO (R09096). Catalysed by acetyl-CoA decarbonylase/synthase, CODH/ACS complex subunit delta: DSLASN_16740; acetyl-CoA decarbonylase/synthase, CODH/ACS complex subunit gamma: DSLASN_16770.
  Propanoyl-CoA => Propenoyl-CoA. Electron-transferring flavoprotein + Propanoyl-CoA <=> Reduced electron-transferring flavoprotein + Propenoyl-CoA (R04432, EC 1.3.8.1). Catalysed by butyryl-CoA dehydrogenase: DSLASN_35380, DSLASN_36690.
  3-Oxopropanoate => Acetyl-CoA. 3-Oxopropanoate + CoA + NAD+ <=> Acetyl-CoA + CO2 + NADH + H+ (R00705, EC 1.2.1.18, 1.2.1.27). Catalysed by malonate-semialdehyde dehydrogenase (acetylating) / methylmalonate-semialdehyde dehydrogenase: DSLASN_20910.
  3-Oxopropanoate => Acetyl-CoA. 3-Oxopropanoate + CoA + NADP+ <=> Acetyl-CoA + CO2 + NADPH + H+ (R00706, EC 1.2.1.18). Catalysed by malonate-semialdehyde dehydrogenase (acetylating) / methylmalonate-semialdehyde dehydrogenase: DSLASN_20910.
  Methylamine => 2-(Methylthio)ethanesulfonate. Methylamine + Coenzyme M <=> Ammonia + 2-(Methylthio)ethanesulfonate (R09998, EC 2.1.1.248). Catalysed by methylamine---corrinoid protein Co-methyltransferase: DSLASN_08540.
  CO => Acetyl-CoA. Acetyl-CoA + Tetrahydrosarcinapterin <=> CoA + 5-Methyl-H4SPT + CO (R10219). Catalysed by acetyl-CoA decarbonylase/synthase, CODH/ACS complex subunit delta: DSLASN_16740; acetyl-CoA decarbonylase/synthase, CODH/ACS complex subunit gamma: DSLASN_16770.
  D-Ribose 5-phosphate <=> 5-Phospho-alpha-D-ribose 1-diphosphate. ATP + D-Ribose 5-phosphate <=> AMP + 5-Phospho-alpha-D-ribose 1-diphosphate (R01049, EC 2.7.6.1). Catalysed by ribose-phosphate pyrophosphokinase: prsA (DSLASN_44350).
  2-Oxoglutarate <=> L-Glutamate. L-Glutamate + NADP+ + H2O <=> 2-Oxoglutarate + Ammonia + NADPH + H+ (R00248, EC 1.4.1.3). Catalysed by glutamate dehydrogenase (NAD(P)+): DSLASN_19170.
  (Z)-But-2-ene-1,2,3-tricarboxylate <=> (2S,3R)-3-Hydroxybutane-1,2,3-tricarboxylate. (2S,3R)-3-Hydroxybutane-1,2,3-tricarboxylate <=> (Z)-But-2-ene-1,2,3-tricarboxylate + H2O (R04425, EC 4.2.1.99). Catalysed by aconitate hydratase 2 / 2-methylisocitrate dehydratase: DSLASN_38700; aconitate hydratase A / 2-methylisocitrate dehydratase: acoA_2.
  (S)-Malate <=> Acetyl-CoA + Glyoxylate. (S)-Malate + CoA <=> Acetyl-CoA + H2O + Glyoxylate (R00472, EC 2.3.3.9). Catalysed by malate synthase: glcB (DSLASN_07870).
  D-Glyceraldehyde => D-Glycerate. D-Glyceraldehyde + H2O + Oxidized ferredoxin <=> D-Glycerate + H+ + Reduced ferredoxin (R08571, EC 1.2.7.5). Catalysed by aldehyde:ferredoxin oxidoreductase: aorA (DSLASN_04660), aor (DSLASN_26840), DSLASN_42670, DSLASN_45620.
  4-Hydroxybutanoic acid <=> 4-Hydroxybutyryl-CoA. 4-Hydroxybutanoic acid + Acetyl-CoA <=> 4-Hydroxybutyryl-CoA + Acetate (R05336, EC 2.8.3.-). Catalysed by 4-hydroxybutyrate CoA-transferase: DSLASN_05920, DSLASN_09150, DSLASN_12430, DSLASN_17120, DSLASN_22460.
  Butanoyl-CoA => Crotonoyl-CoA. Butanoyl-CoA + FAD <=> FADH2 + Crotonoyl-CoA (R01175, EC 1.3.8.1). Catalysed by butyryl-CoA dehydrogenase: DSLASN_35380, DSLASN_36690.
  (S)-3-Hydroxybutanoyl-CoA <=> Acetoacetyl-CoA. (S)-3-Hydroxybutanoyl-CoA + NADP+ <=> Acetoacetyl-CoA + NADPH + H+ (R01976, EC 1.1.1.157). Catalysed by 3-hydroxybutyryl-CoA dehydrogenase: hbd_1 (DSLASN_10130), hbd_2 (DSLASN_24480), DSLASN_34340.
  2-Oxoglutarate => Succinyl-CoA. 2-Oxoglutarate + CoA + NAD+ <=> Succinyl-CoA + CO2 + NADH + H+ (R08549, EC 1.2.1.105). Catalysed by dihydrolipoyl dehydrogenase: DSLASN_21580.
  alpha-D-Glucose 6-phosphate <=> beta-D-Fructose 6-phosphate (R02740, EC 5.3.1.9). Catalysed by glucose-6-phosphate isomerase: pgi.
  L-Serine => Ammonia + Pyruvate. L-Serine <=> Pyruvate + Ammonia (R00220, EC 4.3.1.17). Catalysed by L-serine dehydratase: DSLASN_09670, DSLASN_24280.
  Formylmethanofuran => Formate. Formylmethanofuran + H2O <=> Formate + Methanofuran (R08060, EC 1.2.7.12). Catalysed by formylmethanofuran dehydrogenase subunit E: DSLASN_03980, DSLASN_18590.
  Formate => CO2. Formate + NAD+ <=> H+ + CO2 + NADH (R00519, EC 1.17.1.9). Catalysed by formate dehydrogenase major subunit: fdhF (DSLASN_10660).

[Modules complete in this genome]
  Cysteine biosynthesis, serine => cysteine (M00021)
  Citrate cycle, first carbon oxidation, oxaloacetate => 2-oxoglutarate (M00010)
  Citrate cycle, second carbon oxidation, 2-oxoglutarate => oxaloacetate (M00011)
  Glycolysis, core module involving three-carbon compounds (M00002)
  PRPP biosynthesis, ribose-5P => PRPP (M00005)
  Reductive acetyl-CoA pathway (Wood-Ljungdahl pathway) (M00377)
  Pentose phosphate pathway, non-oxidative phase, fructose-6P => ribose-5P (M00007)
  Citrate cycle (TCA cycle, Krebs cycle) (M00009)
  Glycine cleavage system (M00621)
  Phosphate acetyltransferase-acetate kinase pathway, acetyl-CoA => acetate (M00579)
  Pyruvate oxidation, pyruvate => acetyl-CoA (M00307)
